A KEGG organism pathway
Organism: Escherichia coli P12b (Prokaryotes > Bacteria > Enterobacteria > Escherichia)
Derived from the reference map by orthology, which does not show that the pathway is active here.

Reactions
  sn-Glycerol 3-phosphate => 1-Acyl-sn-glycerol 3-phosphate. sn-Glycerol 3-phosphate + Acyl-CoA <=> 1-Acyl-sn-glycerol 3-phosphate + CoA (R00851, EC 2.3.1.15). Catalysed by glycerol-3-phosphate O-acyltransferase: plsB (P12B_c4148).
  1-Acyl-sn-glycerol 3-phosphate => Phosphatidate. Phosphatidate + CoA <=> 1-Acyl-sn-glycerol 3-phosphate + Acyl-CoA (R02241, EC 2.3.1.51). Catalysed by 1-acyl-sn-glycerol-3-phosphate acyltransferase: plsC (P12B_c3118).
  Glycerol => sn-Glycerol 3-phosphate. ATP + Glycerol <=> ADP + sn-Glycerol 3-phosphate (R00847, EC 2.7.1.30). Catalysed by glycerol kinase: glpK (P12B_c4041).
  Acyl phosphate + sn-Glycerol 3-phosphate => 1-Acyl-sn-glycerol 3-phosphate. Acyl phosphate + sn-Glycerol 3-phosphate <=> 1-Acyl-sn-glycerol 3-phosphate + Orthophosphate (R12241, EC 2.3.1.275). Catalysed by acyl phosphate:glycerol-3-phosphate acyltransferase: P12B_c3155.
  1,2-Diacyl-sn-glycerol => Phosphatidate. ATP + 1,2-Diacyl-sn-glycerol <=> ADP + Phosphatidate (R02240, EC 2.7.1.107). Catalysed by diacylglycerol kinase (ATP): dgkA (P12B_c4149).
  Digalactosyl-diacylglycerol => 1,2-Diacyl-3-beta-D-galactosyl-sn-glycerol. Digalactosyl-diacylglycerol + H2O <=> 1,2-Diacyl-3-beta-D-galactosyl-sn-glycerol + D-Galactose (R04470, EC 3.2.1.22). Catalysed by alpha-galactosidase: melA (P12B_c4222).
  Glycerol <=> Glycerone. Glycerol + NAD+ <=> Glycerone + NADH + H+ (R01034, EC 1.1.1.6). Catalysed by glycerol dehydrogenase: gldA (P12B_c4067).
  Glycerone => Glycerone phosphate. Phosphoenolpyruvate + Glycerone <=> Pyruvate + Glycerone phosphate (R01012, EC 2.7.1.121). Catalysed by phosphoenolpyruvate---glycerone phosphotransferase subunit DhaK: dhaK (P12B_c1935); phosphoenolpyruvate---glycerone phosphotransferase subunit DhaL: dhaL (P12B_c1936); phosphoenolpyruvate---glycerone phosphotransferase subunit DhaM: dhaM (P12B_c1937).
  D-Glycerate => 2-Phospho-D-glycerate. D-Glycerate + ATP <=> 2-Phospho-D-glycerate + ADP (R08572, EC 2.7.1.165). Catalysed by glycerate 2-kinase: glxK (P12B_c0527), garK (P12B_c3239).
  Glycerol <=> D-Glyceraldehyde. Glycerol + NADP+ <=> D-Glyceraldehyde + NADPH + H+ (R01041, EC 1.1.1.2). Catalysed by alcohol dehydrogenase (NADP+): yahK (P12B_c0344).

Name of this pathway: Glycerolipid metabolism - Escherichia coli P12b
KEGG pathway elp00561
Class: Metabolism > Lipid metabolism
